# Cardiolipin Biosynthesis CL(a-13:0/i-18:0/a-21:0/i-19:0) (SMP0047276, PW048182)

Organism: Homo sapiens
Category: Disease

## Summary
Cardiolipin (CL) is an important component of the inner mitochondrial membrane where it constitutes about 20% of the total lipid composition. It is essential for the optimal function of numerous enzymes that are involved in mitochondrial energy metabolism. (Wikipedia) Cardiolipin biosynthesis occurs mainly in the mitochondria, but there also exists an alternative synthesis route for CDP-diacylglycerol that takes place in the endoplasmic reticulum. This second route may supplement this pathway. All membrane-localized enzymes are coloured dark green in the image. First, dihydroxyacetone phosphate (or glycerone phosphate) from glycolysis is used by the cytosolic enzyme glycerol-3-phosphate dehydrogenase [NAD(+)] to synthesize sn-glycerol 3-phosphate. Second, the mitochondrial outer membrane enzyme glycerol-3-phosphate acyltransferase esterifies an acyl-group to the sn-1 position of sn-glycerol 3-phosphate to form 1-acyl-sn-glycerol 3-phosphate (lysophosphatidic acid or LPA). Third, the enzyme 1-acyl-sn-glycerol-3-phosphate acyltransferase converts LPA into phosphatidic acid (PA or 1,2-diacyl-sn-glycerol 3-phosphate) by esterifying an acyl-group to the sn-2 position of the glycerol backbone. PA is then transferred to the inner mitochondrial membrane to continue cardiolipin synthesis. Fourth, magnesium-dependent phosphatidate cytidylyltransferase catalyzes the conversion of PA into CDP-diacylglycerol. Fifth, CDP-diacylglycerol--glycerol-3-phosphate 3-phosphatidyltransferase synthesizes phosphatidylglycerophosphate (PGP). Sixth, phosphatidylglycerophosphatase and protein-tyrosine phosphatase dephosphorylates PGP to form phosphatidylglycerol (PG). Last, cardiolipin synthase catalyzes the synthesis of cardiolipin by transferring a phosphatidyl group from a second CDP-diacylglycerol to PG. It requires a divalent metal cation cofactor. Newly synthesized cardiolipins undergo remodeling, a process carried out by the enzyme tafazzin. A mutated tafazzin gene disrupts this post-synthetic remodeling and causes Barth syndrome (BTHS), an X-linked human disease (PMID: 16973164). BTHS patients seem to lack acyl specificity and consequently, many potential cardiolipin species can exist (PMID: 16226238).

## Reactions
1. NADH + Dihydroxyacetone phosphate + Hydrogen Ion => NAD + Glycerol 3-phosphate; catalyst: Glycerol-3-phosphate dehydrogenase [NAD(+)], cytoplasmic (GPD1)
2. Anteisotridecanoyl-CoA + Glycerol 3-phosphate => Coenzyme A + LPA(a-13:0/0:0); catalyst: Glycerol-3-phosphate acyltransferase 1, mitochondrial (GPAM)
3. Isooctadecanoyl-CoA + LPA(a-13:0/0:0) => Coenzyme A + PA(a-13:0/i-18:0); catalyst: 1-acyl-sn-glycerol-3-phosphate acyltransferase epsilon (AGPAT5)
4. Cytidine triphosphate + PA(a-13:0/i-18:0) => CDP-DG(a-13:0/i-18:0) + Pyrophosphate; catalyst: Phosphatidate cytidylyltransferase 2 (CDS2); EC 2.7.7.41
5. CDP-DG(a-13:0/i-18:0) + Glycerol 3-phosphate => Cytidine monophosphate + PGP(a-13:0/i-18:0); catalyst: CDP-diacylglycerol--glycerol-3-phosphate 3-phosphatidyltransferase, mitochondrial (PGS1); EC 2.7.8.5
6. Water + PGP(a-13:0/i-18:0) => PG(a-13:0/i-18:0) + Phosphate; catalyst: Phosphatidylglycerophosphatase and protein-tyrosine phosphatase 1 (PTPMT1)
7. PG(a-13:0/i-18:0) + CDP-DG(a-21:0/i-19:0) => Cytidine monophosphate + CL(a-13:0/i-18:0/a-21:0/i-19:0); catalyst: Cardiolipin synthase (CRLS1)

## Linked pathways
Glycolysis via Dihydroxyacetone phosphate

## Proteins
Phosphatidate cytidylyltransferase 2 (CDS2, O95674); Cardiolipin synthase (CRLS1, Q9UJA2); CDP-diacylglycerol--glycerol-3-phosphate 3-phosphatidyltransferase, mitochondrial (PGS1, Q32NB8); Glycerol-3-phosphate acyltransferase 1, mitochondrial (GPAM, Q9HCL2); Glycerol-3-phosphate dehydrogenase [NAD(+)], cytoplasmic (GPD1, P21695); Phosphatidylglycerophosphatase and protein-tyrosine phosphatase 1 (PTPMT1, Q8WUK0); 1-acyl-sn-glycerol-3-phosphate acyltransferase epsilon (AGPAT5, Q9NUQ2)

## Metabolites
Anteisotridecanoyl-CoA; CDP-DG(a-13:0/i-18:0); CDP-DG(a-21:0/i-19:0); CL(a-13:0/i-18:0/a-21:0/i-19:0); Coenzyme A; Cytidine monophosphate; Cytidine triphosphate; Dihydroxyacetone phosphate; Glycerol 3-phosphate; Hydrogen Ion; Isooctadecanoyl-CoA; LPA(a-13:0/0:0); NAD; NADH; PA(a-13:0/i-18:0); PG(a-13:0/i-18:0); PGP(a-13:0/i-18:0); Phosphate; Pyrophosphate; Water

## References
PMID 16678169, PMID 21173190, PMID 22409430, PMID 18238778, PMID 16460752, PMID 24549054, PMID 7772607, PMID 14702039, PMID 17974005